One subsystem of modelSCE_HSA (edkerk/pcSecYeastSpecies), a genome-scale metabolic model of Saccharomyces cerevisiae S288C: 9745 reactions and 290 genes (part 14 of 40).
The model file names no subsystems; reactions are grouped by the subsystem or pathway that their identifiers have in BiGG, VMH, KEGG or MetaCyc, so a group may be only a fragment of its pathway.

3421. YBR029C_COPII_common_ERGLA_Ypt1p_Uso1p_bug1p_Bet3p_Bet5p_Trs20p_Trs23p_Trs31p_Trs33p COPII fusion
   H2O [cytoplasm] + GTP [cytoplasm] + YBR029C_COP_coated [cytoplasm] => H+ [cytoplasm] + phosphate [cytoplasm] + GDP [cytoplasm] + YBR029C [Golgi]

3422. YBR029C mature GLER COPI formation Arf1p Gea1p Gea2p Rer1p Erd2p Cop1p Sec26p Sec27p Sec21p Ret2p Sec28p Ret3p
   2 H2O [cytoplasm] + 2 GTP [cytoplasm] + YBR029C_mature [Golgi] => 2 H+ [cytoplasm] + 2 phosphate [cytoplasm] + 2 GDP [cytoplasm] + YBR029C_mature_COPI_G1 [cytoplasm]

3423. YBR029C mature GLER COPI uncoating and fission Rer1p Ret2p Cop1p Sec27p Sec21p Bet1p
   YBR029C_mature_COPI_G1 [cytoplasm] => YBR029C_mature [endoplasmic reticulum]

3424. Importing YBR034C into n
   YBR034C_peptide [cytoplasm] => YBR034C_peptide [nucleus]

3425. export YBR034C subunit from n
   YBR034C_subunit [nucleus] => YBR034C_subunit [cytoplasm]

3426. Importing YBR035C into m
   YBR035C_peptide [cytoplasm] => YBR035C_peptide [mitochondrion]

3427. export YBR035C subunit from m
   YBR035C_subunit [mitochondrion] => YBR035C_subunit [cytoplasm]

3428. YBR036C Signal peptidase
   H2O [cytoplasm] + YBR036C_translocate_3 [cytoplasm] => YBR036C [endoplasmic reticulum] + YBR036C_sp [endoplasmic reticulum]

3429. YBR036C_export sp to cytosol
   YBR036C_sp [endoplasmic reticulum] => YBR036C_sp [cytoplasm]

3430. YBR036C M9 ERADM sec Sbh1p Sss1p Ssh1p Cdc48p Ubx2p Ufd1p Npl4p complex
   8 Ubiquitin_for_Transfer [cytoplasm] + YBR036C_M9_misf_G5 [endoplasmic reticulum] => 8 Ubiquitin [cytoplasm] + YBR036C_M9_misf_G6 [cytoplasm]

3431. YBR036C M9 ERAD sec Dsk2p Rad23p Png1p Uba1p complex
   YBR036C_M9_misf_G6 [cytoplasm] => 4 N-acetyl-alpha-D-glucosamine 1-phosphate [cytoplasm] + 14 D-mannose [endoplasmic reticulum] + YBR036C_misfolding [cytoplasm]

3432. YBR036C_M8_COPII_common_ERGLA_Sec12p_Sar1p_Sec23p_Sec24p_Erv29p COPII formation
   YBR036C_M8_COP_coated [endoplasmic reticulum] => YBR036C_M8_COP_coated [cytoplasm]

3433. YBR036C_M8_COPII_common_ERGLA_Ypt1p_Uso1p_bug1p_Bet3p_Bet5p_Trs20p_Trs23p_Trs31p_Trs33p COPII fusion
   H2O [cytoplasm] + GTP [cytoplasm] + YBR036C_M8_COP_coated [cytoplasm] => H+ [cytoplasm] + phosphate [cytoplasm] + GDP [cytoplasm] + YBR036C_M8 [Golgi]

3434. YBR036C M8 GNG G4 mature GLER COPI formation Arf1p Gea1p Gea2p Rer1p Erd2p Cop1p Sec26p Sec27p Sec21p Ret2p Sec28p Ret3p
   2 H2O [cytoplasm] + 2 GTP [cytoplasm] + YBR036C_M8_GNG_G4_mature [Golgi] => 2 H+ [cytoplasm] + 2 phosphate [cytoplasm] + 2 GDP [cytoplasm] + YBR036C_M8_GNG_G4_mature_COPI_G1 [cytoplasm]

3435. YBR036C M8 GNG G4 mature GLER COPI uncoating and fission Rer1p Ret2p Cop1p Sec27p Sec21p Bet1p
   YBR036C_M8_GNG_G4_mature_COPI_G1 [cytoplasm] => YBR036C_mature [endoplasmic reticulum]

3436. YBR036C_M8_GNG_G4_mature_GLER3_final demand
   YBR036C_mature [endoplasmic reticulum] => YBR036C_folding [endoplasmic reticulum membrane]

3437. r_0747_1_complex_formation
   YBR036C_folding [endoplasmic reticulum membrane] + YBR161W_folding [vacuolar membrane] => r_0747_1_complex [cytoplasm]

3438. r_0747_2_complex_formation
   YBR036C_folding [endoplasmic reticulum membrane] + YPL057C_folding [Golgi membrane] => r_0747_2_complex [cytoplasm]

3439. r_0748_1_complex_formation
   YBR036C_folding [endoplasmic reticulum membrane] + YBR161W_folding [vacuolar membrane] => r_0748_1_complex [cytoplasm]

3440. r_0748_2_complex_formation
   YBR036C_folding [endoplasmic reticulum membrane] + YPL057C_folding [Golgi membrane] => r_0748_2_complex [cytoplasm]

3441. r_0749_1_complex_formation
   YBR036C_folding [endoplasmic reticulum membrane] + YBR161W_folding [vacuolar membrane] => r_0749_1_complex [cytoplasm]

3442. r_0749_2_complex_formation
   YBR036C_folding [endoplasmic reticulum membrane] + YPL057C_folding [Golgi membrane] => r_0749_2_complex [cytoplasm]

3443. r_0750_1_complex_formation
   YBR036C_folding [endoplasmic reticulum membrane] + YBR161W_folding [vacuolar membrane] => r_0750_1_complex [cytoplasm]

3444. r_0750_2_complex_formation
   YBR036C_folding [endoplasmic reticulum membrane] + YPL057C_folding [Golgi membrane] => r_0750_2_complex [cytoplasm]

3445. r_0751_1_complex_formation
   YBR036C_folding [endoplasmic reticulum membrane] + YBR161W_folding [vacuolar membrane] => r_0751_1_complex [cytoplasm]

3446. r_0751_2_complex_formation
   YBR036C_folding [endoplasmic reticulum membrane] + YPL057C_folding [Golgi membrane] => r_0751_2_complex [cytoplasm]

3447. r_0752_1_complex_formation
   YBR036C_folding [endoplasmic reticulum membrane] + YBR161W_folding [vacuolar membrane] => r_0752_1_complex [cytoplasm]

3448. r_0752_2_complex_formation
   YBR036C_folding [endoplasmic reticulum membrane] + YPL057C_folding [Golgi membrane] => r_0752_2_complex [cytoplasm]

3449. r_0753_1_complex_formation
   YBR036C_folding [endoplasmic reticulum membrane] + YBR161W_folding [vacuolar membrane] => r_0753_1_complex [cytoplasm]

3450. r_0753_2_complex_formation
   YBR036C_folding [endoplasmic reticulum membrane] + YPL057C_folding [Golgi membrane] => r_0753_2_complex [cytoplasm]

3451. r_0754_1_complex_formation
   YBR036C_folding [endoplasmic reticulum membrane] + YBR161W_folding [vacuolar membrane] => r_0754_1_complex [cytoplasm]

3452. r_0754_2_complex_formation
   YBR036C_folding [endoplasmic reticulum membrane] + YPL057C_folding [Golgi membrane] => r_0754_2_complex [cytoplasm]

3453. r_0755_1_complex_formation
   YBR036C_folding [endoplasmic reticulum membrane] + YBR161W_folding [vacuolar membrane] => r_0755_1_complex [cytoplasm]

3454. r_0755_2_complex_formation
   YBR036C_folding [endoplasmic reticulum membrane] + YPL057C_folding [Golgi membrane] => r_0755_2_complex [cytoplasm]

3455. r_0756_1_complex_formation
   YBR036C_folding [endoplasmic reticulum membrane] + YBR161W_folding [vacuolar membrane] => r_0756_1_complex [cytoplasm]

3456. r_0756_2_complex_formation
   YBR036C_folding [endoplasmic reticulum membrane] + YPL057C_folding [Golgi membrane] => r_0756_2_complex [cytoplasm]

3457. YBR038W_Post_translation_PSTA_sec_BIP_NEFS_complex
   24 H2O [cytoplasm] + 24 ATP [cytoplasm] + YBR038W_translocate_3 [cytoplasm] => 24 H+ [cytoplasm] + 24 phosphate [cytoplasm] + 24 ADP [cytoplasm] + YBR038W [endoplasmic reticulum]

3458. YBR038W_M9_Survaliancecplx formation of misfoled protein_Yos9p_Hrd1p_Hrd3p
   8 Ubiquitin_for_Transfer [cytoplasm] + YBR038W_M9_misf_G5 [endoplasmic reticulum] => 8 Ubiquitin [cytoplasm] + YBR038W_M9_misf_G6 [cytoplasm]

3459. YBR038W M9 ERAD sec Dsk2p Rad23p Png1p Uba1p complex
   YBR038W_M9_misf_G6 [cytoplasm] => 6 N-acetyl-alpha-D-glucosamine 1-phosphate [cytoplasm] + 21 D-mannose [endoplasmic reticulum] + YBR038W_misfolding [cytoplasm]

3460. YBR038W_M8_COPII_common_ERGLA_Sec12p_Sar1p_Sec23p_Sec24p_Erv29p COPII formation
   YBR038W_M8_COP_coated [endoplasmic reticulum] => YBR038W_M8_COP_coated [cytoplasm]

3461. YBR038W_M8_COPII_common_ERGLA_Ypt1p_Uso1p_bug1p_Bet3p_Bet5p_Trs20p_Trs23p_Trs31p_Trs33p COPII fusion
   H2O [cytoplasm] + GTP [cytoplasm] + YBR038W_M8_COP_coated [cytoplasm] => H+ [cytoplasm] + phosphate [cytoplasm] + GDP [cytoplasm] + YBR038W_M8 [Golgi]

3462. YBR038W M8 GNG G4 mature LDSV Arf1p Sec3p Sec5p Sec6p Sec8p Sec10p Sec15p Exo70p Exo84p Sec4p Chc1p Clc1p
   H2O [cytoplasm] + GTP [cytoplasm] + YBR038W_M8_GNG_G4_mature [Golgi] => H+ [cytoplasm] + phosphate [cytoplasm] + GDP [cytoplasm] + YBR038W_folding [cell envelope]

3463. r_0272_2_complex_formation
   YBR038W_folding [cell envelope] => r_0272_2_complex [cytoplasm]

3464. Importing YBR039W into m
   YBR039W_peptide [cytoplasm] => YBR039W_peptide [mitochondrion]

3465. export YBR039W subunit from m
   YBR039W_subunit [mitochondrion] => YBR039W_subunit [cytoplasm]

3466. YBR041W Signal peptidase
   H2O [cytoplasm] + YBR041W_translocate_3 [cytoplasm] => YBR041W [endoplasmic reticulum] + YBR041W_sp [endoplasmic reticulum]

3467. YBR041W_export sp to cytosol
   YBR041W_sp [endoplasmic reticulum] => YBR041W_sp [cytoplasm]

3468. YBR041W_M9_Survaliancecplx formation of misfoled protein_Yos9p_Hrd1p_Hrd3p
   8 Ubiquitin_for_Transfer [cytoplasm] + YBR041W_M9_misf_G5 [endoplasmic reticulum] => 8 Ubiquitin [cytoplasm] + YBR041W_M9_misf_G6 [cytoplasm]

3469. YBR041W M9 ERAD sec Dsk2p Rad23p Png1p Uba1p complex
   YBR041W_M9_misf_G6 [cytoplasm] => 8 N-acetyl-alpha-D-glucosamine 1-phosphate [cytoplasm] + 28 D-mannose [endoplasmic reticulum] + YBR041W_misfolding [cytoplasm]

3470. YBR041W_M8_COPII_common_ERGLA_Sec12p_Sar1p_Sec23p_Sec24p_Erv29p COPII formation
   YBR041W_M8_COP_coated [endoplasmic reticulum] => YBR041W_M8_COP_coated [cytoplasm]

3471. YBR041W_M8_COPII_common_ERGLA_Ypt1p_Uso1p_bug1p_Bet3p_Bet5p_Trs20p_Trs23p_Trs31p_Trs33p COPII fusion
   H2O [cytoplasm] + GTP [cytoplasm] + YBR041W_M8_COP_coated [cytoplasm] => H+ [cytoplasm] + phosphate [cytoplasm] + GDP [cytoplasm] + YBR041W_M8 [Golgi]

3472. YBR041W M8 GNG G4 mature LDSV Arf1p Sec3p Sec5p Sec6p Sec8p Sec10p Sec15p Exo70p Exo84p Sec4p Chc1p Clc1p
   H2O [cytoplasm] + GTP [cytoplasm] + YBR041W_M8_GNG_G4_mature [Golgi] => H+ [cytoplasm] + phosphate [cytoplasm] + GDP [cytoplasm] + YBR041W_folding [cell envelope]

3473. r_2213_fwd_complex_formation
   YBR041W_folding [cell envelope] => r_2213_fwd_complex [cytoplasm]

3474. r_2213_rvs_complex_formation
   YBR041W_folding [cell envelope] => r_2213_rvs_complex [cytoplasm]

3475. r_2214_fwd_complex_formation
   YBR041W_folding [cell envelope] => r_2214_fwd_complex [cytoplasm]

3476. r_2214_rvs_complex_formation
   YBR041W_folding [cell envelope] => r_2214_rvs_complex [cytoplasm]

3477. r_2215_fwd_complex_formation
   YBR041W_folding [cell envelope] => r_2215_fwd_complex [cytoplasm]

3478. r_2215_rvs_complex_formation
   YBR041W_folding [cell envelope] => r_2215_rvs_complex [cytoplasm]

3479. r_2216_fwd_complex_formation
   YBR041W_folding [cell envelope] => r_2216_fwd_complex [cytoplasm]

3480. r_2216_rvs_complex_formation
   YBR041W_folding [cell envelope] => r_2216_rvs_complex [cytoplasm]

3481. r_2217_fwd_complex_formation
   YBR041W_folding [cell envelope] => r_2217_fwd_complex [cytoplasm]

3482. r_2217_rvs_complex_formation
   YBR041W_folding [cell envelope] => r_2217_rvs_complex [cytoplasm]

3483. r_2218_fwd_complex_formation
   YBR041W_folding [cell envelope] => r_2218_fwd_complex [cytoplasm]

3484. r_2218_rvs_complex_formation
   YBR041W_folding [cell envelope] => r_2218_rvs_complex [cytoplasm]

3485. Importing YBR042C into lp
   YBR042C_peptide [cytoplasm] => YBR042C_peptide [lipid particle]

3486. export YBR042C subunit from lp
   YBR042C_subunit [lipid particle] => YBR042C_subunit [cytoplasm]

3487. Importing YBR046C into n
   YBR046C_peptide [cytoplasm] => YBR046C_peptide [nucleus]

3488. export YBR046C subunit from n
   YBR046C_subunit [nucleus] => YBR046C_subunit [cytoplasm]

3489. YBR058C_A_Post_translation_PSTA_sec_BIP_NEFS_complex
   2 H2O [cytoplasm] + 2 ATP [cytoplasm] + YBR058C_A_translocate_3 [cytoplasm] => 2 H+ [cytoplasm] + 2 phosphate [cytoplasm] + 2 ADP [cytoplasm] + YBR058C_A [endoplasmic reticulum]

3490. YBR058C_A_ERADM_sec_Sbh1p_Sss1p_Ssh1p_Cdc48p_Ubx2p_Ufd1p_Npl4p_complex
   8 Ubiquitin_for_Transfer [cytoplasm] + YBR058C_A_misf_G5 [endoplasmic reticulum] => 8 Ubiquitin [cytoplasm] + YBR058C_A_misf_G6 [cytoplasm]

3491. YBR058C_A_COPII_common_ERGLA_Sec12p_Sar1p_Sec23p_Sec24p_Erv29p COPII formation
   YBR058C_A_COP_coated [endoplasmic reticulum] => YBR058C_A_COP_coated [cytoplasm]

3492. YBR058C_A_COPII_common_ERGLA_Ypt1p_Uso1p_bug1p_Bet3p_Bet5p_Trs20p_Trs23p_Trs31p_Trs33p COPII fusion
   H2O [cytoplasm] + GTP [cytoplasm] + YBR058C_A_COP_coated [cytoplasm] => H+ [cytoplasm] + phosphate [cytoplasm] + GDP [cytoplasm] + YBR058C_A [Golgi]

3493. YBR058C A mature GLER COPI formation Arf1p Gea1p Gea2p Rer1p Erd2p Cop1p Sec26p Sec27p Sec21p Ret2p Sec28p Ret3p
   2 H2O [cytoplasm] + 2 GTP [cytoplasm] + YBR058C_A_mature [Golgi] => 2 H+ [cytoplasm] + 2 phosphate [cytoplasm] + 2 GDP [cytoplasm] + YBR058C_A_mature_COPI_G1 [cytoplasm]

3494. YBR058C A mature GLER COPI uncoating and fission Rer1p Ret2p Cop1p Sec27p Sec21p Bet1p
   YBR058C_A_mature_COPI_G1 [cytoplasm] => YBR058C_A_mature [endoplasmic reticulum]

3495. YBR058C_A_mature_GLER3_final demand
   YBR058C_A_mature [endoplasmic reticulum] => YBR058C_A_folding [endoplasmic reticulum membrane]

3496. r_0993_1_complex_formation
   YBR058C_A_folding [endoplasmic reticulum membrane] + YDR062W_folding [endoplasmic reticulum membrane] + YMR296C_folding [endoplasmic reticulum membrane] => r_0993_1_complex [cytoplasm]

3497. YBR068C_Post_translation_PSTA_sec_BIP_NEFS_complex
   15 H2O [cytoplasm] + 15 ATP [cytoplasm] + YBR068C_translocate_3 [cytoplasm] => 15 H+ [cytoplasm] + 15 phosphate [cytoplasm] + 15 ADP [cytoplasm] + YBR068C [endoplasmic reticulum]

3498. YBR068C_Survaliancecplx formation of misfoled protein_Yos9p_Hrd1p_Hrd3p
   8 Ubiquitin_for_Transfer [cytoplasm] + YBR068C_misf_G5 [endoplasmic reticulum] => 8 Ubiquitin [cytoplasm] + YBR068C_misf_G6 [cytoplasm]

3499. YBR068C_COPII_common_ERGLA_Sec12p_Sar1p_Sec23p_Sec24p_Erv29p COPII formation
   YBR068C_COP_coated [endoplasmic reticulum] => YBR068C_COP_coated [cytoplasm]

3500. YBR068C_COPII_common_ERGLA_Ypt1p_Uso1p_bug1p_Bet3p_Bet5p_Trs20p_Trs23p_Trs31p_Trs33p COPII fusion
   H2O [cytoplasm] + GTP [cytoplasm] + YBR068C_COP_coated [cytoplasm] => H+ [cytoplasm] + phosphate [cytoplasm] + GDP [cytoplasm] + YBR068C [Golgi]

3501. YBR068C mature LDSV Arf1p Sec3p Sec5p Sec6p Sec8p Sec10p Sec15p Exo70p Exo84p Sec4p Chc1p Clc1p
   H2O [cytoplasm] + GTP [cytoplasm] + YBR068C_mature [Golgi] => H+ [cytoplasm] + phosphate [cytoplasm] + GDP [cytoplasm] + YBR068C_folding [cell envelope]

3502. r_1183_1_fwd_complex_formation
   YBR068C_folding [cell envelope] => r_1183_1_fwd_complex [cytoplasm]

3503. r_1183_1_rvs_complex_formation
   YBR068C_folding [cell envelope] => r_1183_1_rvs_complex [cytoplasm]

3504. r_1192_1_fwd_complex_formation
   YBR068C_folding [cell envelope] => r_1192_1_fwd_complex [cytoplasm]

3505. r_1192_1_rvs_complex_formation
   YBR068C_folding [cell envelope] => r_1192_1_rvs_complex [cytoplasm]

3506. r_1205_1_fwd_complex_formation
   YBR068C_folding [cell envelope] => r_1205_1_fwd_complex [cytoplasm]

3507. r_1205_1_rvs_complex_formation
   YBR068C_folding [cell envelope] => r_1205_1_rvs_complex [cytoplasm]

3508. r_1211_1_fwd_complex_formation
   YBR068C_folding [cell envelope] => r_1211_1_fwd_complex [cytoplasm]

3509. r_1211_1_rvs_complex_formation
   YBR068C_folding [cell envelope] => r_1211_1_rvs_complex [cytoplasm]

3510. r_1214_1_fwd_complex_formation
   YBR068C_folding [cell envelope] => r_1214_1_fwd_complex [cytoplasm]

3511. r_1214_1_rvs_complex_formation
   YBR068C_folding [cell envelope] => r_1214_1_rvs_complex [cytoplasm]

3512. r_1215_1_fwd_complex_formation
   YBR068C_folding [cell envelope] => r_1215_1_fwd_complex [cytoplasm]

3513. r_1215_1_rvs_complex_formation
   YBR068C_folding [cell envelope] => r_1215_1_rvs_complex [cytoplasm]

3514. r_1219_1_fwd_complex_formation
   YBR068C_folding [cell envelope] => r_1219_1_fwd_complex [cytoplasm]

3515. r_1219_1_rvs_complex_formation
   YBR068C_folding [cell envelope] => r_1219_1_rvs_complex [cytoplasm]

3516. r_1223_1_fwd_complex_formation
   YBR068C_folding [cell envelope] => r_1223_1_fwd_complex [cytoplasm]

3517. r_1223_1_rvs_complex_formation
   YBR068C_folding [cell envelope] => r_1223_1_rvs_complex [cytoplasm]

3518. r_1224_1_fwd_complex_formation
   YBR068C_folding [cell envelope] => r_1224_1_fwd_complex [cytoplasm]

3519. r_1224_1_rvs_complex_formation
   YBR068C_folding [cell envelope] => r_1224_1_rvs_complex [cytoplasm]

3520. YBR069C_Post_translation_PSTA_sec_BIP_NEFS_complex
   16 H2O [cytoplasm] + 16 ATP [cytoplasm] + YBR069C_translocate_3 [cytoplasm] => 16 H+ [cytoplasm] + 16 phosphate [cytoplasm] + 16 ADP [cytoplasm] + YBR069C [endoplasmic reticulum]

3521. YBR069C_Survaliancecplx formation of misfoled protein_Yos9p_Hrd1p_Hrd3p
   8 Ubiquitin_for_Transfer [cytoplasm] + YBR069C_misf_G5 [endoplasmic reticulum] => 8 Ubiquitin [cytoplasm] + YBR069C_misf_G6 [cytoplasm]

3522. YBR069C_COPII_common_ERGLA_Sec12p_Sar1p_Sec23p_Sec24p_Erv29p COPII formation
   YBR069C_COP_coated [endoplasmic reticulum] => YBR069C_COP_coated [cytoplasm]

3523. YBR069C_COPII_common_ERGLA_Ypt1p_Uso1p_bug1p_Bet3p_Bet5p_Trs20p_Trs23p_Trs31p_Trs33p COPII fusion
   H2O [cytoplasm] + GTP [cytoplasm] + YBR069C_COP_coated [cytoplasm] => H+ [cytoplasm] + phosphate [cytoplasm] + GDP [cytoplasm] + YBR069C [Golgi]

3524. YBR069C mature LDSV Arf1p Sec3p Sec5p Sec6p Sec8p Sec10p Sec15p Exo70p Exo84p Sec4p Chc1p Clc1p
   H2O [cytoplasm] + GTP [cytoplasm] + YBR069C_mature [Golgi] => H+ [cytoplasm] + phosphate [cytoplasm] + GDP [cytoplasm] + YBR069C_folding [cell envelope]

3525. r_1192_2_fwd_complex_formation
   YBR069C_folding [cell envelope] => r_1192_2_fwd_complex [cytoplasm]

3526. r_1192_2_rvs_complex_formation
   YBR069C_folding [cell envelope] => r_1192_2_rvs_complex [cytoplasm]

3527. r_1201_1_fwd_complex_formation
   YBR069C_folding [cell envelope] => r_1201_1_fwd_complex [cytoplasm]

3528. r_1201_1_rvs_complex_formation
   YBR069C_folding [cell envelope] => r_1201_1_rvs_complex [cytoplasm]

3529. r_1205_2_fwd_complex_formation
   YBR069C_folding [cell envelope] => r_1205_2_fwd_complex [cytoplasm]

3530. r_1205_2_rvs_complex_formation
   YBR069C_folding [cell envelope] => r_1205_2_rvs_complex [cytoplasm]

3531. r_1211_2_fwd_complex_formation
   YBR069C_folding [cell envelope] => r_1211_2_fwd_complex [cytoplasm]

3532. r_1211_2_rvs_complex_formation
   YBR069C_folding [cell envelope] => r_1211_2_rvs_complex [cytoplasm]

3533. r_1218_1_fwd_complex_formation
   YBR069C_folding [cell envelope] => r_1218_1_fwd_complex [cytoplasm]

3534. r_1218_1_rvs_complex_formation
   YBR069C_folding [cell envelope] => r_1218_1_rvs_complex [cytoplasm]

3535. r_1219_2_fwd_complex_formation
   YBR069C_folding [cell envelope] => r_1219_2_fwd_complex [cytoplasm]

3536. r_1219_2_rvs_complex_formation
   YBR069C_folding [cell envelope] => r_1219_2_rvs_complex [cytoplasm]

3537. r_1223_2_fwd_complex_formation
   YBR069C_folding [cell envelope] => r_1223_2_fwd_complex [cytoplasm]

3538. r_1223_2_rvs_complex_formation
   YBR069C_folding [cell envelope] => r_1223_2_rvs_complex [cytoplasm]

3539. r_1224_2_fwd_complex_formation
   YBR069C_folding [cell envelope] => r_1224_2_fwd_complex [cytoplasm]

3540. r_1224_2_rvs_complex_formation
   YBR069C_folding [cell envelope] => r_1224_2_rvs_complex [cytoplasm]

3541. YBR070C Signal peptidase
   H2O [cytoplasm] + YBR070C_translocate_3 [cytoplasm] => YBR070C [endoplasmic reticulum] + YBR070C_sp [endoplasmic reticulum]

3542. YBR070C_export sp to cytosol
   YBR070C_sp [endoplasmic reticulum] => YBR070C_sp [cytoplasm]

3543. YBR070C_ERADM_sec_Sbh1p_Sss1p_Ssh1p_Cdc48p_Ubx2p_Ufd1p_Npl4p_complex
   8 Ubiquitin_for_Transfer [cytoplasm] + YBR070C_misf_G5 [endoplasmic reticulum] => 8 Ubiquitin [cytoplasm] + YBR070C_misf_G6 [cytoplasm]

3544. YBR070C_COPII_common_ERGLA_Sec12p_Sar1p_Sec23p_Sec24p_Erv29p COPII formation
   YBR070C_COP_coated [endoplasmic reticulum] => YBR070C_COP_coated [cytoplasm]

3545. YBR070C_COPII_common_ERGLA_Ypt1p_Uso1p_bug1p_Bet3p_Bet5p_Trs20p_Trs23p_Trs31p_Trs33p COPII fusion
   H2O [cytoplasm] + GTP [cytoplasm] + YBR070C_COP_coated [cytoplasm] => H+ [cytoplasm] + phosphate [cytoplasm] + GDP [cytoplasm] + YBR070C [Golgi]

3546. YBR070C mature GLER COPI formation Arf1p Gea1p Gea2p Rer1p Erd2p Cop1p Sec26p Sec27p Sec21p Ret2p Sec28p Ret3p
   2 H2O [cytoplasm] + 2 GTP [cytoplasm] + YBR070C_mature [Golgi] => 2 H+ [cytoplasm] + 2 phosphate [cytoplasm] + 2 GDP [cytoplasm] + YBR070C_mature_COPI_G1 [cytoplasm]

3547. YBR070C mature GLER COPI uncoating and fission Rer1p Ret2p Cop1p Sec27p Sec21p Bet1p
   YBR070C_mature_COPI_G1 [cytoplasm] => YBR070C_mature [endoplasmic reticulum]

3548. YBR070C_mature_GLER3_final demand
   YBR070C_mature [endoplasmic reticulum] => YBR070C_folding [endoplasmic reticulum membrane]

3549. r_4159_fwd_complex_formation
   YGL047W_folding [endoplasmic reticulum] + YBR070C_folding [endoplasmic reticulum membrane] => r_4159_fwd_complex [cytoplasm]

3550. r_4159_rvs_complex_formation
   YGL047W_folding [endoplasmic reticulum] + YBR070C_folding [endoplasmic reticulum membrane] => r_4159_rvs_complex [cytoplasm]

3551. r_4674_complex_formation
   YGL047W_folding [endoplasmic reticulum] + YBR070C_folding [endoplasmic reticulum membrane] => r_4674_complex [cytoplasm]

3552. Importing YBR084W into m
   YBR084W_peptide [cytoplasm] => YBR084W_peptide [mitochondrion]

3553. export YBR084W subunit from m
   YBR084W_subunit [mitochondrion] => YBR084W_subunit [cytoplasm]

3554. Importing YBR085W into m
   YBR085W_peptide [cytoplasm] => YBR085W_peptide [mitochondrion]

3555. export YBR085W subunit from m
   YBR085W_subunit [mitochondrion] => YBR085W_subunit [cytoplasm]

3556. YBR092C Signal peptidase
   H2O [cytoplasm] + YBR092C_translocate_3 [cytoplasm] => YBR092C [endoplasmic reticulum] + YBR092C_sp [endoplasmic reticulum]

3557. YBR092C_export sp to cytosol
   YBR092C_sp [endoplasmic reticulum] => YBR092C_sp [cytoplasm]

3558. YBR092C_M9_Survaliancecplx formation of misfoled protein_Yos9p_Hrd1p_Hrd3p
   8 Ubiquitin_for_Transfer [cytoplasm] + YBR092C_M9_misf_G5 [endoplasmic reticulum] => 8 Ubiquitin [cytoplasm] + YBR092C_M9_misf_G6 [cytoplasm]

3559. YBR092C M9 ERAD sec Dsk2p Rad23p Png1p Uba1p complex
   YBR092C_M9_misf_G6 [cytoplasm] => 24 N-acetyl-alpha-D-glucosamine 1-phosphate [cytoplasm] + 84 D-mannose [endoplasmic reticulum] + YBR092C_misfolding [cytoplasm]

3560. YBR092C_M8_COPII_common_ERGLA_Sec12p_Sar1p_Sec23p_Sec24p_Erv29p COPII formation
   YBR092C_M8_COP_coated [endoplasmic reticulum] => YBR092C_M8_COP_coated [cytoplasm]

3561. YBR092C_M8_COPII_common_ERGLA_Ypt1p_Uso1p_bug1p_Bet3p_Bet5p_Trs20p_Trs23p_Trs31p_Trs33p COPII fusion
   H2O [cytoplasm] + GTP [cytoplasm] + YBR092C_M8_COP_coated [cytoplasm] => H+ [cytoplasm] + phosphate [cytoplasm] + GDP [cytoplasm] + YBR092C_M8 [Golgi]

3562. YBR092C M8 GNG G4 mature GLER COPI formation Arf1p Gea1p Gea2p Rer1p Erd2p Cop1p Sec26p Sec27p Sec21p Ret2p Sec28p Ret3p
   2 H2O [cytoplasm] + 2 GTP [cytoplasm] + YBR092C_M8_GNG_G4_mature [Golgi] => 2 H+ [cytoplasm] + 2 phosphate [cytoplasm] + 2 GDP [cytoplasm] + YBR092C_M8_GNG_G4_mature_COPI_G1 [cytoplasm]

3563. YBR092C M8 GNG G4 mature GLER COPI uncoating and fission Rer1p Ret2p Cop1p Sec27p Sec21p Bet1p
   YBR092C_M8_GNG_G4_mature_COPI_G1 [cytoplasm] => YBR092C_mature [endoplasmic reticulum]

3564. YBR093C Signal peptidase
   H2O [cytoplasm] + YBR093C_translocate_3 [cytoplasm] => YBR093C [endoplasmic reticulum] + YBR093C_sp [endoplasmic reticulum]

3565. YBR093C_export sp to cytosol
   YBR093C_sp [endoplasmic reticulum] => YBR093C_sp [cytoplasm]

3566. YBR093C_M9_Survaliancecplx formation of misfoled protein_Yos9p_Hrd1p_Hrd3p
   8 Ubiquitin_for_Transfer [cytoplasm] + YBR093C_M9_misf_G5 [endoplasmic reticulum] => 8 Ubiquitin [cytoplasm] + YBR093C_M9_misf_G6 [cytoplasm]

3567. YBR093C M9 ERAD sec Dsk2p Rad23p Png1p Uba1p complex
   YBR093C_M9_misf_G6 [cytoplasm] => 24 N-acetyl-alpha-D-glucosamine 1-phosphate [cytoplasm] + 84 D-mannose [endoplasmic reticulum] + YBR093C_misfolding [cytoplasm]

3568. YBR093C_M8_COPII_common_ERGLA_Sec12p_Sar1p_Sec23p_Sec24p_Erv29p COPII formation
   YBR093C_M8_COP_coated [endoplasmic reticulum] => YBR093C_M8_COP_coated [cytoplasm]

3569. YBR093C_M8_COPII_common_ERGLA_Ypt1p_Uso1p_bug1p_Bet3p_Bet5p_Trs20p_Trs23p_Trs31p_Trs33p COPII fusion
   H2O [cytoplasm] + GTP [cytoplasm] + YBR093C_M8_COP_coated [cytoplasm] => H+ [cytoplasm] + phosphate [cytoplasm] + GDP [cytoplasm] + YBR093C_M8 [Golgi]

3570. YBR093C M8 GNG G4 mature HDSVI Arf1p Pep12p Swa2p Chc1p Clc1p Apl4p Apl2p Apm1p Aps1p
   H2O [cytoplasm] + GTP [cytoplasm] + YBR093C_M8_GNG_G4_mature [Golgi] => H+ [cytoplasm] + phosphate [cytoplasm] + GDP [cytoplasm] + YBR093C_M8_GNG_G4_mature [cell envelope]

3571. YBR093C M8 GNG G4 mature HDSVII Vps1p Chc1p Clc1p
   H2O [cytoplasm] + GTP [cytoplasm] + YBR093C_M8_GNG_G4_mature [cell envelope] => H+ [cytoplasm] + phosphate [cytoplasm] + GDP [cytoplasm] + YBR093C_folding [extracellular]

3572. r_0116_1_complex_formation
   YBR093C_folding [extracellular] => r_0116_1_complex [cytoplasm]

3573. YBR097W_Post_translation_PSTA_sec_BIP_NEFS_complex
   36 H2O [cytoplasm] + 36 ATP [cytoplasm] + YBR097W_translocate_3 [cytoplasm] => 36 H+ [cytoplasm] + 36 phosphate [cytoplasm] + 36 ADP [cytoplasm] + YBR097W [endoplasmic reticulum]

3574. YBR097W_Survaliancecplx formation of misfoled protein_Yos9p_Hrd1p_Hrd3p
   8 Ubiquitin_for_Transfer [cytoplasm] + YBR097W_misf_G5 [endoplasmic reticulum] => 8 Ubiquitin [cytoplasm] + YBR097W_misf_G6 [cytoplasm]

3575. YBR097W_COPII_common_ERGLA_Sec12p_Sar1p_Sec23p_Sec24p_Erv29p COPII formation
   YBR097W_COP_coated [endoplasmic reticulum] => YBR097W_COP_coated [cytoplasm]

3576. YBR097W_COPII_common_ERGLA_Ypt1p_Uso1p_bug1p_Bet3p_Bet5p_Trs20p_Trs23p_Trs31p_Trs33p COPII fusion
   H2O [cytoplasm] + GTP [cytoplasm] + YBR097W_COP_coated [cytoplasm] => H+ [cytoplasm] + phosphate [cytoplasm] + GDP [cytoplasm] + YBR097W [Golgi]

3577. YBR110W Signal peptidase
   H2O [cytoplasm] + YBR110W_translocate_3 [cytoplasm] => YBR110W [endoplasmic reticulum] + YBR110W_sp [endoplasmic reticulum]

3578. YBR110W_export sp to cytosol
   YBR110W_sp [endoplasmic reticulum] => YBR110W_sp [cytoplasm]

3579. YBR110W M9 ERADM sec Sbh1p Sss1p Ssh1p Cdc48p Ubx2p Ufd1p Npl4p complex
   8 Ubiquitin_for_Transfer [cytoplasm] + YBR110W_M9_misf_G5 [endoplasmic reticulum] => 8 Ubiquitin [cytoplasm] + YBR110W_M9_misf_G6 [cytoplasm]

3580. YBR110W M9 ERAD sec Dsk2p Rad23p Png1p Uba1p complex
   YBR110W_M9_misf_G6 [cytoplasm] => 6 N-acetyl-alpha-D-glucosamine 1-phosphate [cytoplasm] + 21 D-mannose [endoplasmic reticulum] + YBR110W_misfolding [cytoplasm]

3581. YBR110W_M8_COPII_common_ERGLA_Sec12p_Sar1p_Sec23p_Sec24p_Erv29p COPII formation
   YBR110W_M8_COP_coated [endoplasmic reticulum] => YBR110W_M8_COP_coated [cytoplasm]

3582. YBR110W_M8_COPII_common_ERGLA_Ypt1p_Uso1p_bug1p_Bet3p_Bet5p_Trs20p_Trs23p_Trs31p_Trs33p COPII fusion
   H2O [cytoplasm] + GTP [cytoplasm] + YBR110W_M8_COP_coated [cytoplasm] => H+ [cytoplasm] + phosphate [cytoplasm] + GDP [cytoplasm] + YBR110W_M8 [Golgi]

3583. YBR110W M8 GNG G4 mature GLER COPI formation Arf1p Gea1p Gea2p Rer1p Erd2p Cop1p Sec26p Sec27p Sec21p Ret2p Sec28p Ret3p
   2 H2O [cytoplasm] + 2 GTP [cytoplasm] + YBR110W_M8_GNG_G4_mature [Golgi] => 2 H+ [cytoplasm] + 2 phosphate [cytoplasm] + 2 GDP [cytoplasm] + YBR110W_M8_GNG_G4_mature_COPI_G1 [cytoplasm]

3584. YBR110W M8 GNG G4 mature GLER COPI uncoating and fission Rer1p Ret2p Cop1p Sec27p Sec21p Bet1p
   YBR110W_M8_GNG_G4_mature_COPI_G1 [cytoplasm] => YBR110W_mature [endoplasmic reticulum]

3585. YBR110W_M8_GNG_G4_mature_GLER3_final demand
   YBR110W_mature [endoplasmic reticulum] => YBR110W_folding [endoplasmic reticulum membrane]

3586. r_0228_complex_formation
   YBR110W_folding [endoplasmic reticulum membrane] => r_0228_complex [cytoplasm]

3587. r_4675_complex_formation
   YBR110W_folding [endoplasmic reticulum membrane] => r_4675_complex [cytoplasm]

3588. Importing YBR111C into n
   YBR111C_peptide [cytoplasm] => YBR111C_peptide [nucleus]

3589. export YBR111C subunit from n
   YBR111C_subunit [nucleus] => YBR111C_subunit [cytoplasm]

3590. Importing YBR117C into n
   YBR117C_peptide [cytoplasm] => YBR117C_peptide [nucleus]

3591. export YBR117C subunit from n
   YBR117C_subunit [nucleus] => YBR117C_subunit [cytoplasm]

3592. YBR127C_Post_translation_PSTA_sec_BIP_NEFS_complex
   13 H2O [cytoplasm] + 13 ATP [cytoplasm] + YBR127C_translocate_3 [cytoplasm] => 13 H+ [cytoplasm] + 13 phosphate [cytoplasm] + 13 ADP [cytoplasm] + YBR127C [endoplasmic reticulum]

3593. YBR127C_Survaliancecplx formation of misfoled protein_Yos9p_Hrd1p_Hrd3p
   8 Ubiquitin_for_Transfer [cytoplasm] + YBR127C_misf_G5 [endoplasmic reticulum] => 8 Ubiquitin [cytoplasm] + YBR127C_misf_G6 [cytoplasm]

3594. YBR127C_COPII_common_ERGLA_Sec12p_Sar1p_Sec23p_Sec24p_Erv29p COPII formation
   YBR127C_COP_coated [endoplasmic reticulum] => YBR127C_COP_coated [cytoplasm]

3595. YBR127C_COPII_common_ERGLA_Ypt1p_Uso1p_bug1p_Bet3p_Bet5p_Trs20p_Trs23p_Trs31p_Trs33p COPII fusion
   H2O [cytoplasm] + GTP [cytoplasm] + YBR127C_COP_coated [cytoplasm] => H+ [cytoplasm] + phosphate [cytoplasm] + GDP [cytoplasm] + YBR127C [Golgi]

3596. YBR127C mature CPYI Gga1p Gga2p Arf1p Apl4p Apl2p Apm1p Aps1p Chc1p Clc1p Pep12p Vps45p Vps5p Swa2p
   4 H2O [cytoplasm] + 4 GTP [cytoplasm] + YBR127C_mature [Golgi] => 4 H+ [cytoplasm] + 4 phosphate [cytoplasm] + 4 GDP [cytoplasm] + YBR127C_mature_CPY_G1 [vacuole]

3597. YBR127C mature CPYII Vps4p Vps27p Apl6p Aps3p Apm3p Apl5p Vam3p
   H2O [cytoplasm] + ATP [cytoplasm] + YBR127C_mature_CPY_G1 [vacuole] => H+ [cytoplasm] + phosphate [cytoplasm] + ADP [cytoplasm] + YBR127C_folding [vacuole]

3598. YBR132C_Post_translation_PSTA_sec_BIP_NEFS_complex
   15 H2O [cytoplasm] + 15 ATP [cytoplasm] + YBR132C_translocate_3 [cytoplasm] => 15 H+ [cytoplasm] + 15 phosphate [cytoplasm] + 15 ADP [cytoplasm] + YBR132C [endoplasmic reticulum]

3599. YBR132C_Survaliancecplx formation of misfoled protein_Yos9p_Hrd1p_Hrd3p
   8 Ubiquitin_for_Transfer [cytoplasm] + YBR132C_misf_G5 [endoplasmic reticulum] => 8 Ubiquitin [cytoplasm] + YBR132C_misf_G6 [cytoplasm]

3600. YBR132C_COPII_common_ERGLA_Sec12p_Sar1p_Sec23p_Sec24p_Erv29p COPII formation
   YBR132C_COP_coated [endoplasmic reticulum] => YBR132C_COP_coated [cytoplasm]

3601. YBR132C_COPII_common_ERGLA_Ypt1p_Uso1p_bug1p_Bet3p_Bet5p_Trs20p_Trs23p_Trs31p_Trs33p COPII fusion
   H2O [cytoplasm] + GTP [cytoplasm] + YBR132C_COP_coated [cytoplasm] => H+ [cytoplasm] + phosphate [cytoplasm] + GDP [cytoplasm] + YBR132C [Golgi]

3602. YBR132C mature LDSV Arf1p Sec3p Sec5p Sec6p Sec8p Sec10p Sec15p Exo70p Exo84p Sec4p Chc1p Clc1p
   H2O [cytoplasm] + GTP [cytoplasm] + YBR132C_mature [Golgi] => H+ [cytoplasm] + phosphate [cytoplasm] + GDP [cytoplasm] + YBR132C_folding [cell envelope]

3603. r_1191_fwd_complex_formation
   YBR132C_folding [cell envelope] => r_1191_fwd_complex [cytoplasm]

3604. r_1191_rvs_complex_formation
   YBR132C_folding [cell envelope] => r_1191_rvs_complex [cytoplasm]

3605. r_1260_1_fwd_complex_formation
   YBR132C_folding [cell envelope] => r_1260_1_fwd_complex [cytoplasm]

3606. r_1260_1_rvs_complex_formation
   YBR132C_folding [cell envelope] => r_1260_1_rvs_complex [cytoplasm]

3607. Importing YBR145W into n
   YBR145W_peptide [cytoplasm] => YBR145W_peptide [nucleus]

3608. export YBR145W subunit from n
   YBR145W_subunit [nucleus] => YBR145W_subunit [cytoplasm]

3609. Importing YBR147W into m
   YBR147W_peptide [cytoplasm] => YBR147W_peptide [mitochondrion]

3610. export YBR147W subunit from m
   YBR147W_subunit [mitochondrion] => YBR147W_subunit [cytoplasm]

3611. YBR159W Signal peptidase
   H2O [cytoplasm] + YBR159W_translocate_3 [cytoplasm] => YBR159W [endoplasmic reticulum] + YBR159W_sp [endoplasmic reticulum]

3612. YBR159W_export sp to cytosol
   YBR159W_sp [endoplasmic reticulum] => YBR159W_sp [cytoplasm]

3613. YBR159W_ERADM_sec_Sbh1p_Sss1p_Ssh1p_Cdc48p_Ubx2p_Ufd1p_Npl4p_complex
   8 Ubiquitin_for_Transfer [cytoplasm] + YBR159W_misf_G5 [endoplasmic reticulum] => 8 Ubiquitin [cytoplasm] + YBR159W_misf_G6 [cytoplasm]

3614. YBR159W_COPII_common_ERGLA_Sec12p_Sar1p_Sec23p_Sec24p_Erv29p COPII formation
   YBR159W_COP_coated [endoplasmic reticulum] => YBR159W_COP_coated [cytoplasm]

3615. YBR159W_COPII_common_ERGLA_Ypt1p_Uso1p_bug1p_Bet3p_Bet5p_Trs20p_Trs23p_Trs31p_Trs33p COPII fusion
   H2O [cytoplasm] + GTP [cytoplasm] + YBR159W_COP_coated [cytoplasm] => H+ [cytoplasm] + phosphate [cytoplasm] + GDP [cytoplasm] + YBR159W [Golgi]

3616. YBR159W mature GLER COPI formation Arf1p Gea1p Gea2p Rer1p Erd2p Cop1p Sec26p Sec27p Sec21p Ret2p Sec28p Ret3p
   2 H2O [cytoplasm] + 2 GTP [cytoplasm] + YBR159W_mature [Golgi] => 2 H+ [cytoplasm] + 2 phosphate [cytoplasm] + 2 GDP [cytoplasm] + YBR159W_mature_COPI_G1 [cytoplasm]

3617. YBR159W mature GLER COPI uncoating and fission Rer1p Ret2p Cop1p Sec27p Sec21p Bet1p
   YBR159W_mature_COPI_G1 [cytoplasm] => YBR159W_mature [endoplasmic reticulum]

3618. YBR159W_mature_GLER3_final demand
   YBR159W_mature [endoplasmic reticulum] => YBR159W_folding [endoplasmic reticulum membrane]

3619. r_2161_complex_formation
   YBR159W_folding [endoplasmic reticulum membrane] => r_2161_complex [cytoplasm]

3620. r_2162_complex_formation
   YBR159W_folding [endoplasmic reticulum membrane] => r_2162_complex [cytoplasm]

3621. r_2163_complex_formation
   YBR159W_folding [endoplasmic reticulum membrane] => r_2163_complex [cytoplasm]

3622. r_2164_complex_formation
   YBR159W_folding [endoplasmic reticulum membrane] => r_2164_complex [cytoplasm]

3623. r_2165_complex_formation
   YBR159W_folding [endoplasmic reticulum membrane] => r_2165_complex [cytoplasm]

3624. r_2166_complex_formation
   YBR159W_folding [endoplasmic reticulum membrane] => r_2166_complex [cytoplasm]

3625. r_2167_complex_formation
   YBR159W_folding [endoplasmic reticulum membrane] => r_2167_complex [cytoplasm]

3626. YBR161W Signal peptidase
   H2O [cytoplasm] + YBR161W_translocate_3 [cytoplasm] => YBR161W [endoplasmic reticulum] + YBR161W_sp [endoplasmic reticulum]

3627. YBR161W_export sp to cytosol
   YBR161W_sp [endoplasmic reticulum] => YBR161W_sp [cytoplasm]

3628. YBR161W_Survaliancecplx formation of misfoled protein_Yos9p_Hrd1p_Hrd3p
   8 Ubiquitin_for_Transfer [cytoplasm] + YBR161W_misf_G5 [endoplasmic reticulum] => 8 Ubiquitin [cytoplasm] + YBR161W_misf_G6 [cytoplasm]

3629. YBR161W_COPII_common_ERGLA_Sec12p_Sar1p_Sec23p_Sec24p_Erv29p COPII formation
   YBR161W_COP_coated [endoplasmic reticulum] => YBR161W_COP_coated [cytoplasm]

3630. YBR161W_COPII_common_ERGLA_Ypt1p_Uso1p_bug1p_Bet3p_Bet5p_Trs20p_Trs23p_Trs31p_Trs33p COPII fusion
   H2O [cytoplasm] + GTP [cytoplasm] + YBR161W_COP_coated [cytoplasm] => H+ [cytoplasm] + phosphate [cytoplasm] + GDP [cytoplasm] + YBR161W [Golgi]

3631. YBR161W_mature_Direct vacuol transit pathway_Apl6p_Aps3p_Apm3p_Apl5p_Vam3p_Clc1p_Chc1p_Arf1p_Swa2p_Vps1p
   4 H2O [cytoplasm] + 4 GTP [cytoplasm] + YBR161W_mature [Golgi] => 4 H+ [cytoplasm] + 4 phosphate [cytoplasm] + 4 GDP [cytoplasm] + YBR161W_folding [vacuolar membrane]

3632. Importing YBR176W into m
   YBR176W_peptide [cytoplasm] => YBR176W_peptide [mitochondrion]

3633. export YBR176W subunit from m
   YBR176W_subunit [mitochondrion] => YBR176W_subunit [cytoplasm]

3634. Importing YBR180W into p
   YBR180W_peptide [cytoplasm] => YBR180W_peptide [peroxisome]

3635. export YBR180W subunit from p
   YBR180W_subunit [peroxisome] => YBR180W_subunit [cytoplasm]

3636. YBR183W_Post_translation_PSTA_sec_BIP_NEFS_complex
   8 H2O [cytoplasm] + 8 ATP [cytoplasm] + YBR183W_translocate_3 [cytoplasm] => 8 H+ [cytoplasm] + 8 phosphate [cytoplasm] + 8 ADP [cytoplasm] + YBR183W [endoplasmic reticulum]

3637. YBR183W_ERADM_sec_Sbh1p_Sss1p_Ssh1p_Cdc48p_Ubx2p_Ufd1p_Npl4p_complex
   8 Ubiquitin_for_Transfer [cytoplasm] + YBR183W_misf_G5 [endoplasmic reticulum] => 8 Ubiquitin [cytoplasm] + YBR183W_misf_G6 [cytoplasm]

3638. YBR183W_COPII_common_ERGLA_Sec12p_Sar1p_Sec23p_Sec24p_Erv29p COPII formation
   YBR183W_COP_coated [endoplasmic reticulum] => YBR183W_COP_coated [cytoplasm]

3639. YBR183W_COPII_common_ERGLA_Ypt1p_Uso1p_bug1p_Bet3p_Bet5p_Trs20p_Trs23p_Trs31p_Trs33p COPII fusion
   H2O [cytoplasm] + GTP [cytoplasm] + YBR183W_COP_coated [cytoplasm] => H+ [cytoplasm] + phosphate [cytoplasm] + GDP [cytoplasm] + YBR183W [Golgi]

3640. YBR183W mature GLER COPI formation Arf1p Gea1p Gea2p Rer1p Erd2p Cop1p Sec26p Sec27p Sec21p Ret2p Sec28p Ret3p
   2 H2O [cytoplasm] + 2 GTP [cytoplasm] + YBR183W_mature [Golgi] => 2 H+ [cytoplasm] + 2 phosphate [cytoplasm] + 2 GDP [cytoplasm] + YBR183W_mature_COPI_G1 [cytoplasm]

3641. YBR183W mature GLER COPI uncoating and fission Rer1p Ret2p Cop1p Sec27p Sec21p Bet1p
   YBR183W_mature_COPI_G1 [cytoplasm] => YBR183W_mature [endoplasmic reticulum]

3642. YBR183W_mature_GLER3_final demand
   YBR183W_mature [endoplasmic reticulum] => YBR183W_folding [endoplasmic reticulum membrane]

3643. r_0919_complex_formation
   YBR183W_folding [endoplasmic reticulum membrane] => r_0919_complex [cytoplasm]

3644. Importing YBR192W into m
   YBR192W_peptide [cytoplasm] => YBR192W_peptide [mitochondrion]

3645. export YBR192W subunit from m
   YBR192W_subunit [mitochondrion] => YBR192W_subunit [cytoplasm]

3646. YBR199W Signal peptidase
   H2O [cytoplasm] + YBR199W_translocate_3 [cytoplasm] => YBR199W [endoplasmic reticulum] + YBR199W_sp [endoplasmic reticulum]

3647. YBR199W_export sp to cytosol
   YBR199W_sp [endoplasmic reticulum] => YBR199W_sp [cytoplasm]

3648. YBR199W_Survaliancecplx formation of misfoled protein_Yos9p_Hrd1p_Hrd3p
   8 Ubiquitin_for_Transfer [cytoplasm] + YBR199W_misf_G5 [endoplasmic reticulum] => 8 Ubiquitin [cytoplasm] + YBR199W_misf_G6 [cytoplasm]

3649. YBR199W_COPII_common_ERGLA_Sec12p_Sar1p_Sec23p_Sec24p_Erv29p COPII formation
   YBR199W_COP_coated [endoplasmic reticulum] => YBR199W_COP_coated [cytoplasm]

3650. YBR199W_COPII_common_ERGLA_Ypt1p_Uso1p_bug1p_Bet3p_Bet5p_Trs20p_Trs23p_Trs31p_Trs33p COPII fusion
   H2O [cytoplasm] + GTP [cytoplasm] + YBR199W_COP_coated [cytoplasm] => H+ [cytoplasm] + phosphate [cytoplasm] + GDP [cytoplasm] + YBR199W [Golgi]

3651. YBR199W mature CPYI Gga1p Gga2p Arf1p Apl4p Apl2p Apm1p Aps1p Chc1p Clc1p Pep12p Vps45p Vps5p Swa2p
   4 H2O [cytoplasm] + 4 GTP [cytoplasm] + YBR199W_mature [Golgi] => 4 H+ [cytoplasm] + 4 phosphate [cytoplasm] + 4 GDP [cytoplasm] + YBR199W_mature_CPY_G1 [vacuole]

3652. YBR199W mature CPYII Vps4p Vps27p Apl6p Aps3p Apm3p Apl5p Vam3p
   H2O [cytoplasm] + ATP [cytoplasm] + YBR199W_mature_CPY_G1 [vacuole] => H+ [cytoplasm] + phosphate [cytoplasm] + ADP [cytoplasm] + YBR199W_folding [vacuole]

3653. r_0192_1_complex_formation
   YBR199W_folding [vacuole] => r_0192_1_complex [cytoplasm]

3654. Importing YBR204C into lp
   YBR204C_peptide [cytoplasm] => YBR204C_peptide [lipid particle]

Subsystem: Transport